Nitrogen metabolism in Corynebacterium casei LMG S 19264
Subsystem of EMBL GEMs Corynebacterium casei LMG S 19264, a genome-scale metabolic model of Corynebacterium casei LMG S 19264. It holds 4 reactions and 3 genes.
The model file names no subsystems; reactions are grouped by the subsystem or pathway that their identifiers have in BiGG, VMH, KEGG or MetaCyc, so a group may be only a fragment of its pathway.

1. GLYCL 2, EC 2.1.2.10
   CO2 + 5,10-Methylenetetrahydrofolate + NADH + Ammonium → Glycine + NAD+ + 5,6,7,8-Tetrahydrofolate  (cytosol)
   Genes: WP_025387379.1

2. Carboxylic acid dissociation
   CO2 + H2O ⇌ Carbonic acid  (cytosol)
   Genes: WP_035095172.1

3. Nitric oxide dioxygenase, EC 1.14.12.17
   NADH + 2 Nitric oxide + 2 O2 → H+ + NAD+ + 2 Nitrate  (cytosol)
   Genes: WP_025387334.1

4. Nitric oxide dioxygenase, EC 1.14.12.17
   NADPH + 2 Nitric oxide + 2 O2 → H+ + NADP+ + 2 Nitrate  (cytosol)
   Genes: WP_025387334.1

Genes: WP_025387379.1, WP_035095172.1, WP_025387334.1